One subsystem of AGORA2 Klebsiella pneumoniae 1162281, a genome-scale metabolic model of Klebsiella pneumoniae 1162281, version 2.01: 19 reactions and 18 genes.
Reactions are grouped by the subsystem they have in other AGORA2 strains.

1. 1-deoxy-D-xylulose 5-phosphate synthase, EC 4.1.3.37
   Glyceraldehyde 3-phosphate + proton + Pyruvate -> Carbon dioxide + 1-deoxy-D-xylulose 5-phosphate  (cytoplasm)
   Genes: 1037908.3.2473.peg

2. 1-deoxy-D-xylulose reductoisomerase, reversible, EC 1.1.1.267
   1-deoxy-D-xylulose 5-phosphate + proton + Nicotinamide adenine dinucleotide phosphate - reduced <-> 2-C-methyl-D-erythritol 4-phosphate + Nicotinamide adenine dinucleotide phosphate  (cytoplasm)
   Genes: kp1162281_RS23165 or WP_019705886.1

3. 2-C-methyl-D-erythritol 4-phosphate cytidylyltransferase, EC 2.7.7.60
   2-C-methyl-D-erythritol 4-phosphate + CTP + proton -> 4-(cytidine 5-diphospho)-2-C-methyl-D-erythritol + Diphosphate  (cytoplasm)
   Genes: WP_009485534.1 or kp1162281_RS03500

4. 4-(cytidine 5-diphospho)-2-C-methyl-D-erythritol kinase, EC 2.7.1.148
   4-(cytidine 5-diphospho)-2-C-methyl-D-erythritol + ATP -> 2-phospho-4-(cytidine 5-diphospho)-2-C-methyl-D-erythritol + ADP + proton  (cytoplasm)
   Genes: kp1162281_RS09915

5. 2-C-methyl-D-erythritol 2,4-cyclodiphosphate synthase, EC 4.6.1.12
   2-phospho-4-(cytidine 5-diphospho)-2-C-methyl-D-erythritol -> 2-C-methyl-D-erythritol 2,4-cyclodiphosphate + CMP  (cytoplasm)
   Genes: WP_004181093.1 or kp1162281_RS03505

6. 2C-methyl-D-erythritol 2,4 cyclodiphosphate dehydratase, EC 1.17.7.1
   2-C-methyl-D-erythritol 2,4-cyclodiphosphate + Nicotinamide adenine dinucleotide - reduced -> 1-hydroxy-2-methyl-2-(E)-butenyl 4-diphosphate + Water + Nicotinamide adenine dinucleotide  (cytoplasm)
   Genes: kp1162281_RS25110

7. 1-hydroxy-2-methyl-2-(E)-butenyl 4-diphosphate reductase (dmpp), EC 1.17.1.2
   1-hydroxy-2-methyl-2-(E)-butenyl 4-diphosphate + proton + Nicotinamide adenine dinucleotide - reduced -> Dimethylallyl diphosphate + Water + Nicotinamide adenine dinucleotide  (cytoplasm)
   Genes: WP_002887979.1 or kp1162281_RS18335

8. Dimethylallyl-diphosphate:aspulvinone-E dimethylallyltransferase
   Aspulvinone E + 2 Dimethylallyl diphosphate <-> Aspulvinone H + 2 Diphosphate  (cytoplasm)
   Genes: kp1162281_RS02435

9. 4-hydroxy-3-methylbut-2-enyl diphosphate reductase (NADP), reversible, EC 1.17.1.2
   1-hydroxy-2-methyl-2-(E)-butenyl 4-diphosphate + proton + Nicotinamide adenine dinucleotide phosphate - reduced <-> Dimethylallyl diphosphate + Water + Nicotinamide adenine dinucleotide phosphate  (cytoplasm)
   Genes: WP_002887979.1 or kp1162281_RS18335

10. dimethylallyl-diphosphate:leachianone-G 2-dimethylallyltransferase
   Dimethylallyl diphosphate + Leachianone G <-> Diphosphate + Sophoraflavanone G  (cytoplasm)
   Genes: kp1162281_RS01740

11. dimethylallyl-diphosphate:naringenin 8-dimethylallyltransferase
   Dimethylallyl diphosphate + Naringenin <-> Flavaprenin + Diphosphate  (cytoplasm)
   Genes: WP_002882914.1 or kp1162281_RS21375

12. 1-hydroxy-2-methyl-2-(E)-butenyl 4-diphosphate reductase (ipdp), EC 1.17.1.2
   1-hydroxy-2-methyl-2-(E)-butenyl 4-diphosphate + proton + Nicotinamide adenine dinucleotide - reduced -> Water + Isopentenyl diphosphate + Nicotinamide adenine dinucleotide  (cytoplasm)
   Genes: WP_002887979.1 or kp1162281_RS18335

13. geranylgeranyltranstransferase, EC 2.5.1.81
   2-trans,6-trans,10-trans-geranylgeranyl diphosphate(3-) + Isopentenyl diphosphate -> all-trans-Pentaprenyl diphosphate + Diphosphate  (cytoplasm)
   Genes: kp1162281_RS06190 or WP_004144907.1

14. trans-pentaprenyltranstransferase, EC 2.5.1.90
   Isopentenyl diphosphate + all-trans-Pentaprenyl diphosphate -> all-trans-Hexaprenyl diphosphate + Diphosphate  (cytoplasm)
   Genes: kp1162281_RS06190 or WP_004144907.1

15. trans-hexaprenyltranstransferase, EC 2.5.1.30
   all-trans-Hexaprenyl diphosphate + Isopentenyl diphosphate -> all-trans-Heptaprenyl diphosphate + Diphosphate  (cytoplasm)
   Genes: kp1162281_RS06190 or WP_004144907.1

16. all-trans-Heptaprenyltransferase, EC 2.5.1.90
   all-trans-Heptaprenyl diphosphate + Isopentenyl diphosphate -> all-trans-Octaprenyl diphosphate + Diphosphate  (cytoplasm)
   Genes: kp1162281_RS06190 or WP_004144907.1

17. isopentenyl-diphosphateNAD(P)+ oxidoreductase, EC 1.17.1.2
   1-hydroxy-2-methyl-2-(E)-butenyl 4-diphosphate + proton + Nicotinamide adenine dinucleotide phosphate - reduced -> Water + Isopentenyl diphosphate + Nicotinamide adenine dinucleotide phosphate  (cytoplasm)
   Genes: WP_002887979.1 or kp1162281_RS18335

18. S-prenyl-L-cysteine:oxygen oxidoreductase
   Water + O2 + Prenyl-L-cysteine -> L-cysteine + Hydrogen peroxide + Prenal  (cytoplasm)
   Genes: WP_002886721.1

19. solanesyl-diphosphate:4-hydroxybenzoate nonaprenyltransferase
   4-hydroxybenzoate + all-trans-Nonaprenyl diphosphate; solanesyl diphosphate <-> Nonaprenyl-4-hydroxybenzoate + Diphosphate  (cytoplasm)
   Genes: kp1162281_RS02435

Subsystem: Terpenoid backbone biosynthesis